# Phenylalanine, tyrosine and tryptophan biosynthesis - Chlamydia trachomatis L1/224
KEGG pathway ctlx00400
Organism: Chlamydia trachomatis L1/224 (Prokaryotes > Bacteria > Chlamydiota > Chlamydia)
Projected from a reference pathway through KEGG orthologs, so not all of it need apply to this organism.
Class: Metabolism > Amino acid metabolism

Shikimate pathway, phosphoenolpyruvate + erythrose-4P => chorismate (module M00022, complete in this genome):
(1) Phosphoenolpyruvate + D-Erythrose 4-phosphate => 2-Dehydro-3-deoxy-D-arabino-heptonate 7-phosphate. Phosphoenolpyruvate + D-Erythrose 4-phosphate + H2O <=> 2-Dehydro-3-deoxy-D-arabino-heptonate 7-phosphate + Orthophosphate (R01826, EC 2.5.1.54). Catalysed by 3-deoxy-7-phosphoheptulonate synthase: L1224_00396.
(2) 2-Dehydro-3-deoxy-D-arabino-heptonate 7-phosphate => 3-Dehydroquinate. 2-Dehydro-3-deoxy-D-arabino-heptonate 7-phosphate <=> 3-Dehydroquinate + Orthophosphate (R03083, EC 4.2.3.4). Catalysed by 3-dehydroquinate synthase: L1224_00383.
(3) 3-Dehydroquinate <=> 3-Dehydroshikimate. 3-Dehydroquinate <=> 3-Dehydroshikimate + H2O (R03084, EC 4.2.1.10). Catalysed by 3-dehydroquinate dehydratase / shikimate dehydrogenase: L1224_00384.
(4) 3-Dehydroshikimate <=> Shikimate. Shikimate + NADP+ <=> 3-Dehydroshikimate + NADPH + H+ (R02413, EC 1.1.1.25). Catalysed by 3-dehydroquinate dehydratase / shikimate dehydrogenase: L1224_00384.
(5) Shikimate => Shikimate 3-phosphate. ATP + Shikimate <=> ADP + Shikimate 3-phosphate (R02412, EC 2.7.1.71). Catalysed by shikimate kinase: L1224_00381.
(6) Shikimate 3-phosphate <=> 5-O-(1-Carboxyvinyl)-3-phosphoshikimate. Phosphoenolpyruvate + Shikimate 3-phosphate <=> Orthophosphate + 5-O-(1-Carboxyvinyl)-3-phosphoshikimate (R03460, EC 2.5.1.19). Catalysed by 3-phosphoshikimate 1-carboxyvinyltransferase: L1224_00380.
(7) 5-O-(1-Carboxyvinyl)-3-phosphoshikimate => Chorismate. 5-O-(1-Carboxyvinyl)-3-phosphoshikimate <=> Chorismate + Orthophosphate (R01714, EC 4.2.3.5). Catalysed by chorismate synthase: L1224_00382.

Further reactions:
- Indoleglycerol phosphate <=> L-Tryptophan. L-Serine + Indoleglycerol phosphate <=> L-Tryptophan + D-Glyceraldehyde 3-phosphate + H2O (R02722, EC 4.2.1.20). Catalysed by tryptophan synthase alpha chain: L1224_00171; tryptophan synthase beta chain: L1224_00170.
- Phenylpyruvate <=> L-Phenylalanine. L-Phenylalanine + 2-Oxoglutarate <=> Phenylpyruvate + L-Glutamate (R00694, EC 2.6.1.1). Catalysed by aspartate aminotransferase: L1224_00670.
- 3-(4-Hydroxyphenyl)pyruvate <=> L-Tyrosine. L-Tyrosine + 2-Oxoglutarate <=> 3-(4-Hydroxyphenyl)pyruvate + L-Glutamate (R00734, EC 2.6.1.1). Catalysed by aspartate aminotransferase: L1224_00670.
- Indoleglycerol phosphate <=> Indole. Indoleglycerol phosphate <=> Indole + D-Glyceraldehyde 3-phosphate (R02340, EC 4.2.1.20). Catalysed by tryptophan synthase alpha chain: L1224_00171; tryptophan synthase beta chain: L1224_00170.
- Indole => L-Tryptophan. L-Serine + Indole <=> L-Tryptophan + H2O (R00674, EC 4.2.1.20). Catalysed by tryptophan synthase alpha chain: L1224_00171; tryptophan synthase beta chain: L1224_00170.

Modules complete in this genome:
- Shikimate pathway, phosphoenolpyruvate + erythrose-4P => chorismate (M00022)
